One subsystem of SRR9205940.asm1 (Gibbons-Lab/2021_microbiome_course_data), a genome-scale metabolic model of an organism or community that the file does not name: 33 reactions and 19 genes.
The model file names no subsystems; reactions are grouped by the subsystem or pathway that their identifiers have in BiGG, VMH, KEGG or MetaCyc, so a group may be only a fragment of its pathway.

1. D-alanine-D-alanine dipeptidase, EC 3.4.13.22
   D-Alanyl-D-alanine + H2O -> 2 D-Alanine  (cytosol)
   Genes: k141_35_78

2. L-alanyl-gamma-L-glutamate peptidase, EC 3.4.13.18
   L-alanine-L-glutamate + H2O -> L-Alanine + L-Glutamate  (cytosol)
   Genes: k141_45_103 or k141_80_119

3. Murein D,D-endopeptidase (murein3px4p) (periplasm)
   H2O + Two disacharide linked murein units, tripeptide crosslinked tetrapeptide (A2pm->D-ala) (middle of chain) -> Two linked disacharide tetrapeptide and tripeptide murein units (uncrosslinked, middle of chain)  (periplasm)
   Genes: k141_19_18 or k141_75_71 or k141_80_136

4. Murein lytic transglycosylase (murein4p3p) (periplasm)
   Two linked disacharide tetrapeptide and tripeptide murein units (uncrosslinked, middle of chain) -> N-Acetyl-D-glucosamine(anhydrous)N-Acetylmuramyl-tripeptide + N-Acetyl-D-glucosamine(anhydrous)N-Acetylmuramyl-tetrapeptide  (periplasm)
   Genes: k141_26_68 or k141_76_88 or k141_80_133

5. N-Acetyl-D-glucosamine(anhydrous)N-Acetylmuramyl-tripeptide amidase (periplasm)
   N-Acetyl-D-glucosamine(anhydrous)N-Acetylmuramyl-tripeptide + H2O -> L-alanine-D-glutamate-meso-2,6-diaminoheptanedioate + N-Acetyl-D-glucosamine(anhydrous)N-Acetylmuramic acid  (periplasm)
   Genes: k141_88_20

6. Tripeptide (LalaDgluMdap) transport via ABC system (periplasm)
   L-alanine-D-glutamate-meso-2,6-diaminoheptanedioate [periplasm] + ATP [cytosol] + H2O [cytosol] -> L-alanine-D-glutamate-meso-2,6-diaminoheptanedioate [cytosol] + ADP [cytosol] + H+ [cytosol] + Phosphate [cytosol]
   Genes: k141_70_17

7. UDP-N-acetylmuramate:L-alanyl-gamma-D-glutamyl-meso-diaminopimelate ligase
   L-alanine-D-glutamate-meso-2,6-diaminoheptanedioate + ATP + UDP-N-acetylmuramate -> ADP + H+ + Phosphate + UDP-N-acetylmuramoyl-L-alanyl-D-gamma-glutamyl-meso-2,6-diaminopimelate  (cytosol)
   Genes: k141_83_213

8. GlcNAc-anhMurNAc transport in via proton symport (periplasm)
   N-Acetyl-D-glucosamine(anhydrous)N-Acetylmuramic acid [periplasm] + H+ [periplasm] -> N-Acetyl-D-glucosamine(anhydrous)N-Acetylmuramic acid [cytosol] + H+ [cytosol]
   Genes: k141_35_10

9. N-Acetyl-D-glucosamine(anhydrous)N-Acetylmuramyl beta -1,4-N-acetylglucosaminidase
   N-Acetyl-D-glucosamine(anhydrous)N-Acetylmuramic acid + H2O -> N-Acetyl-D-glucosamine + 1,6-anhydrous-N-Acetylmuramate  (cytosol)
   Genes: k141_0_102 or k141_44_46 or k141_83_24

10. N-acetylglucosamine kinase, EC 2.7.1.59
   N-Acetyl-D-glucosamine + ATP -> N-Acetyl-D-glucosamine 6-phosphate + ADP + H+  (cytosol)
   Genes: k141_86_12

11. 1,6-anhydrous-N-Acetylmuramate kinase
   1,6-anhydrous-N-Acetylmuramate + ATP + H2O -> N-acetylmuramate 6-phosphate + ADP + H+  (cytosol)

12. GlcNAc-anhMurNAc tripeptide transport in via proton symport (periplasm)
   N-Acetyl-D-glucosamine(anhydrous)N-Acetylmuramyl-tripeptide [periplasm] + H+ [periplasm] -> N-Acetyl-D-glucosamine(anhydrous)N-Acetylmuramyl-tripeptide [cytosol] + H+ [cytosol]
   Genes: k141_35_10

13. N-Acetyl-D-glucosamine(anhydrous)N-Acetylmuramyl-tripeptide amidase
   N-Acetyl-D-glucosamine(anhydrous)N-Acetylmuramyl-tripeptide + H2O -> L-alanine-D-glutamate-meso-2,6-diaminoheptanedioate + N-Acetyl-D-glucosamine(anhydrous)N-Acetylmuramic acid  (cytosol)
   Genes: k141_88_20

14. N-Acetyl-D-glucosamine(anhydrous)N-Acetylmuramyl-tripeptide beta -1,4-N-acetylglucosaminidase
   N-Acetyl-D-glucosamine(anhydrous)N-Acetylmuramyl-tripeptide + H2O -> N-Acetyl-D-glucosamine + 1,6-anhydrous-N-Acetylmuramyl-tripeptide  (cytosol)
   Genes: k141_0_102 or k141_44_46 or k141_83_24

15. Anhydrous-N-Acetylmuramyl-tripeptide amidase
   1,6-anhydrous-N-Acetylmuramyl-tripeptide + H2O -> L-alanine-D-glutamate-meso-2,6-diaminoheptanedioate + 1,6-anhydrous-N-Acetylmuramate  (cytosol)
   Genes: k141_88_20

16. N-Acetyl-D-glucosamine(anhydrous)N-Acetylmuramyl-tetrapeptide amidase (periplasm)
   N-Acetyl-D-glucosamine(anhydrous)N-Acetylmuramyl-tetrapeptide + H2O -> L-alanine-D-glutamate-meso-2,6-diaminoheptanedioate-D-alanine + N-Acetyl-D-glucosamine(anhydrous)N-Acetylmuramic acid  (periplasm)
   Genes: k141_88_20

17. Tetrapeptide L,D-carboxypeptidase (periplasm)
   L-alanine-D-glutamate-meso-2,6-diaminoheptanedioate-D-alanine + H2O -> L-alanine-D-glutamate-meso-2,6-diaminoheptanedioate + D-Alanine  (periplasm)
   Genes: k141_75_71

18. Tetrapeptide (LalaDgluMdapDala) transport via ABC system (periplasm)
   L-alanine-D-glutamate-meso-2,6-diaminoheptanedioate-D-alanine [periplasm] + ATP [cytosol] + H2O [cytosol] -> L-alanine-D-glutamate-meso-2,6-diaminoheptanedioate-D-alanine [cytosol] + ADP [cytosol] + H+ [cytosol] + Phosphate [cytosol]
   Genes: k141_70_17

19. UDP-N-acetylmuramate:L-alanyl-gamma-D-glutamyl-meso-diaminopimelate-D-alanine ligase
   L-alanine-D-glutamate-meso-2,6-diaminoheptanedioate-D-alanine + ATP + UDP-N-acetylmuramate -> ADP + H+ + Phosphate + UDP-N-acetylmuramoyl-L-alanyl-D-gamma-glutamyl-meso-2,6-diaminopimelate-D-alanine  (cytosol)
   Genes: k141_83_213

20. UDP-N-acetylmuramoyl-L-alanyl-D-gamma-glutamyl-meso-2,6-diaminopimelate-D-alanine L,D-carboxypeptidase
   H2O + UDP-N-acetylmuramoyl-L-alanyl-D-gamma-glutamyl-meso-2,6-diaminopimelate-D-alanine -> D-Alanine + UDP-N-acetylmuramoyl-L-alanyl-D-gamma-glutamyl-meso-2,6-diaminopimelate  (cytosol)

21. N-Acetyl-D-glucosamine(anhydrous)N-Acetylmuramyl-tetrapeptide L,D-carboxypeptidase (periplasmic)
   N-Acetyl-D-glucosamine(anhydrous)N-Acetylmuramyl-tetrapeptide + H2O -> D-Alanine + N-Acetyl-D-glucosamine(anhydrous)N-Acetylmuramyl-tripeptide  (periplasm)
   Genes: k141_75_71

22. GlcNAc-anhMurNAc tetrapeptide transport in via proton symport (periplasm)
   N-Acetyl-D-glucosamine(anhydrous)N-Acetylmuramyl-tetrapeptide [periplasm] + H+ [periplasm] -> N-Acetyl-D-glucosamine(anhydrous)N-Acetylmuramyl-tetrapeptide [cytosol] + H+ [cytosol]
   Genes: k141_35_10

23. N-Acetyl-D-glucosamine(anhydrous)N-Acetylmuramyl-tetrapeptide amidase
   N-Acetyl-D-glucosamine(anhydrous)N-Acetylmuramyl-tetrapeptide + H2O -> L-alanine-D-glutamate-meso-2,6-diaminoheptanedioate-D-alanine + N-Acetyl-D-glucosamine(anhydrous)N-Acetylmuramic acid  (cytosol)
   Genes: k141_88_20

24. N-Acetyl-D-glucosamine(anhydrous)N-Acetylmuramyl-tetrapeptide beta -1,4-N-acetylglucosaminidase
   N-Acetyl-D-glucosamine(anhydrous)N-Acetylmuramyl-tetrapeptide + H2O -> N-Acetyl-D-glucosamine + 1,6-anhydrous-N-Acetylmuramyl-tetrapeptide  (cytosol)
   Genes: k141_0_102 or k141_44_46 or k141_83_24

25. Anhydrous-N-Acetylmuramyl-tetrapeptide amidase
   1,6-anhydrous-N-Acetylmuramyl-tetrapeptide + H2O -> L-alanine-D-glutamate-meso-2,6-diaminoheptanedioate-D-alanine + 1,6-anhydrous-N-Acetylmuramate  (cytosol)
   Genes: k141_88_20

26. Murein D,D-endopeptidase (murein5px4p) (periplasm)
   H2O + Two disacharide linked murein units, pentapeptide crosslinked tetrapeptide (A2pm->D-ala) (middle of chain) -> Two linked disacharide pentapeptide and tetrapeptide murein units (uncrosslinked, middle of chain)  (periplasm)
   Genes: k141_19_18 or k141_75_71 or k141_80_136

27. Murein D,D-endopeptidase (murein4px4px4p) (periplasm)
   H2O + Three disacharide linked murein units (tetrapeptide crosslinked tetrapeptide (A2pm->D-ala) & tetrapeptide corsslinked tetrapeptide (A2pm->D-ala)) (middle of chain) -> Three disacharide linked murein units (tetrapeptide crosslinked tetrapeptide (A2pm->D-ala), one uncrosslinked tetrapaptide) (middle of chain)  (periplasm)
   Genes: k141_19_18 or k141_75_71 or k141_80_136

28. Murein lytic transglycosylase (murein4px4p4p) (periplasm)
   Three disacharide linked murein units (tetrapeptide crosslinked tetrapeptide (A2pm->D-ala), one uncrosslinked tetrapaptide) (middle of chain) -> N-Acetyl-D-glucosamine(anhydrous)N-Acetylmuramyl-tetrapeptide + Two disacharide linked murein units, tetrapeptide corsslinked tetrapeptide (A2pm->D-ala) (middle of chain)  (periplasm)
   Genes: k141_26_68 or k141_76_88 or k141_80_133

29. Murein D,D-endopeptidase (murein4px4p) (periplasm)
   H2O + Two disacharide linked murein units, tetrapeptide corsslinked tetrapeptide (A2pm->D-ala) (middle of chain) -> Two linked disacharide tetrapeptide murein units (uncrosslinked, middle of chain)  (periplasm)
   Genes: k141_19_18 or k141_75_71 or k141_80_136

30. Murein lytic transglycosylase (murein4p4p) (periplasm)
   Two linked disacharide tetrapeptide murein units (uncrosslinked, middle of chain) -> 2 N-Acetyl-D-glucosamine(anhydrous)N-Acetylmuramyl-tetrapeptide  (periplasm)
   Genes: k141_26_68 or k141_76_88 or k141_80_133

31. Murein L,D-endopeptidase (murein3px3p) (periplasm)
   H2O + Two disacharide linked murein units, tripeptide crosslinked tripeptide (A2pm->A2pm) (middle of chain) -> Two linked disacharide tripeptide murein units (uncrosslinked, middle of chain)  (periplasm)
   Genes: k141_22_3 or k141_62_9 or k141_80_136

32. Murein lytic transglycosylase (murein3p3p) (periplasm)
   Two linked disacharide tripeptide murein units (uncrosslinked, middle of chain) -> 2 N-Acetyl-D-glucosamine(anhydrous)N-Acetylmuramyl-tripeptide  (periplasm)
   Genes: k141_26_68 or k141_76_88 or k141_80_133

33. Murein L,D-endopeptidase (murein5px3p) (periplasm)
   H2O + Two disacharide linked murein units, pentapeptide corsslinked tripeptide (A2pm->A2pm) (middle of chain) -> Two linked disacharide pentapeptide and tripeptide murein units (uncrosslinked, middle of chain)  (periplasm)
   Genes: k141_22_3 or k141_62_9 or k141_80_136

Subsystem: Murein Recycling